AGORA2 Lactobacillus paracasei CRF28: Beta-alanine metabolism
Organism: Lactobacillus paracasei CRF28
9 reactions and 15 genes.
Reactions are grouped by the subsystem they have in other AGORA2 strains.

1. 2,2-iminodipropanoate:NAD+ oxidoreductase (L-alanine-forming) (22IDPOR)
   Alanopine + H2O + NAD+ <=> L-alanine + H+ + NADH + Pyruvate  (cytoplasm)
   Genes: WP_003583606.1

2. 2,3-diaminopropanoate ammonia-lyase (23DAPAL)
   2,3-diaminopropionate + H2O <=> 2 Ammonium + Pyruvate  (cytoplasm)
   Genes: WP_003580463.1

3. N-(D-1-carboxyethyl)-beta-alanine:NAD+ oxidoreductase(beta-alanine-forming) (CEBALAOR)
   beta-Alanopine + H2O + NAD+ <=> beta-alanine + H+ + NADH + Pyruvate  (cytoplasm)
   Genes: LCACRF28_RS07780 or WP_003570293.1

4. beta-Alanyl-N(pai)-methyl-L-histidine hydrolase (BAMHH)
   Anserine + H2O <=> 3-Methylhistidine + beta-alanine  (cytoplasm)
   Genes: LCACRF28_RS10430

5. N-Acetyl-beta-alanine amidohydrolase (NABALAAH)
   H2O + N-Acetyl-beta-alanine <=> Acetate + beta-alanine  (cytoplasm)
   Genes: WP_003584881.1 or LCACRF28_RS12535 or WP_003583074.1 or LCACRF28_RS05275

6. Aminobutyraldehyde Dehydrogenase (ABUTD), EC 1.2.1.-, 1.2.1.19, 1.2.1.3
   4-Aminobutanal + H2O + NAD+ => 4-Aminobutanoate + 2 H+ + NADH  (cytoplasm)
   Genes: WP_003585587.1 or LCACRF28_RS13040 or WP_003582925.1 or LCACRF28_RS02750

7. 4-Aminobutyraldehyde:nad[c]+ oxidoreductase (ABUTR), EC 1.2.1.3
   4-Aminobutanal + H2O + NADP+ <=> 4-Aminobutanoate + 2 H+ + NADPH  (cytoplasm)
   Genes: WP_003585587.1

8. beta-Alanyl-CoA cmmonia-lyase (BACOAAL)
   beta-Alanyl-CoA <=> H+ + Ammonium + acryloyl-CoA(4-)  (cytoplasm)
   Genes: WP_003577021.1 or LCACRF28_RS00735

9. Beta-Aminopropion Aldehyde:NAD+ Oxidoreductase (BAMPPALDOX)
   beta-Aminopropion aldehyde + H2O + NAD+ => beta-alanine + 2 H+ + NADH  (cytoplasm)
   Genes: WP_003585587.1 or LCACRF28_RS02750

Genes: WP_003583606.1, WP_003580463.1, WP_003585587.1, LCACRF28_RS13040, WP_003582925.1, LCACRF28_RS02750, WP_003577021.1, LCACRF28_RS00735, LCACRF28_RS10430, LCACRF28_RS07780, WP_003570293.1, WP_003584881.1, LCACRF28_RS12535, WP_003583074.1, LCACRF28_RS05275